Lactobacillus plantarum strain FBR5 (Tjmoutinho/Lactobacillus): Fructose and mannose metabolism
Organism: Lactiplantibacillus plantarum
9 reactions and 11 genes.
The model file names no subsystems; reactions are grouped by the subsystem or pathway that their identifiers have in BiGG, VMH, KEGG or MetaCyc, so a group may be only a fragment of its pathway.

1. D-sorbitol-6-phosphate:NAD 2-oxidoreductase, EC 1.1.1.140
   NAD + Sorbitol 6-phosphate ⇌ NADH + H+ + D-fructose-6-phosphate  (cytosol)
   Genes: 1590_._196_._peg_._2894 or 1590_._196_._peg_._2894

2. ATP:6-deoxy-L-galactose 1-phosphotransferase, EC 2.7.1.52
   ATP + L-Fucose ⇌ ADP + H+ + L-Fucose 1-phosphate  (cytosol)
   Genes: 1590_._196_._peg_._369

3. ATP:D-fructose 1-phosphotransferase, EC 2.7.1.3
   ATP + D-Fructose ⇌ ADP + H+ + D-fructose-1-phosphate  (cytosol)
   Genes: 1590_._196_._peg_._1508

4. ATP:D-fructose-1-phosphate 6-phosphotransferase, EC 2.7.1.56
   ATP + D-fructose-1-phosphate ⇌ ADP + H+ + D-fructose-1,6-bisphosphate  (cytosol)
   Genes: 1590_._196_._peg_._369 or 1590_._196_._peg_._3007

5. D-Fructose 1-phosphate D-glyceraldehyde-3-phosphate-lyase, EC 4.1.2.13
   D-fructose-1-phosphate ⇌ Glycerone-phosphate + D-Glyceraldehyde  (cytosol)
   Genes: 1590_._196_._peg_._2437

6. L-Rhamnulose-1-phosphate lactaldehyde-lyase, EC 4.1.2.19
   L-Rhamnulose 1-phosphate ⇌ Glycerone-phosphate + L-Lactaldehyde  (cytosol)
   Genes: 1590_._196_._peg_._2920 or (1590_._196_._peg_._2958 or 1590_._196_._peg_._509)

7. ATP:D-glyceraldehyde 3-phosphotransferase, EC 2.7.1.28
   ATP + D-Glyceraldehyde ⇌ ADP + H+ + Glyceraldehyde3-phosphate  (cytosol)
   Genes: 1590_._196_._peg_._1107

8. L-Rhamnose ketol-isomerase, EC 5.3.1.14
   L-Rhamnose ⇌ L-Rhamnulose  (cytosol)
   Genes: 1590_._196_._peg_._2919 or 1590_._196_._peg_._2919

9. ATP:L-rhamnulose 1-phosphotransferase, EC 2.7.1.5
   ATP + L-Rhamnulose ⇌ ADP + H+ + L-Rhamnulose 1-phosphate  (cytosol)
   Genes: 1590_._196_._peg_._2917